Path2Models BMID000000142612: Fatty acid elongation
Organism: Neisseria meningitidis serogroup B (strain NZ-05/33)
1 reaction and 3 genes.
The model assigns no subsystems; reactions are grouped by the KEGG pathway of their KEGG reaction, so a group may be only a fragment of its pathway. Arrows are two-way because the pipeline did not curate directions.

1. Palmitoyl-CoA hydrolase, EC 3.1.2.2, 3.1.2.22
   H2O + palmitoyl-CoA ⇌ H(+) + palmitate + CoA  (intracellular)
   Genes: NMBNZ0533_0976 or NMBNZ0533_1266 or NMBNZ0533_1528
   KEGG R01274